A KEGG organism pathway
Organism: Rhodococcus sp. DK17 (Prokaryotes > Bacteria > Actinomycetota > Rhodococcus)
The steps and any description are KEGG's general ones. This genome's genes are matched to them by orthology.
Only part of this genome's gene assignments is listed here.

## Reaction sequence 1 (genes listed for only part of it)
1. D-Glucose 1-phosphate => ADP-glucose. ATP + D-Glucose 1-phosphate <=> Diphosphate + ADP-glucose (R00948, EC 2.7.7.27). Catalysed by glucose-1-phosphate adenylyltransferase: glgC (PST05_30430).
2. ADP-glucose => Amylose. Reaction R02421.
3. Amylose => Starch. Reaction R02110.
4. Starch => Maltodextrin. Reaction R11261.
5. Maltodextrin <=> 1-alpha-D-[(1->4)-alpha-D-Glucosyl](n-1)-alpha-D-glucopyranoside (R01824, EC 5.4.99.15). Catalysed by (1->4)-alpha-D-glucan 1-alpha-D-glucosylmutase: treY (PST05_05450).
6. 1-alpha-D-[(1->4)-alpha-D-Glucosyl](n-1)-alpha-D-glucopyranoside => alpha,alpha-Trehalose. 1-alpha-D-[(1->4)-alpha-D-Glucosyl](n-1)-alpha-D-glucopyranoside + H2O <=> alpha,alpha-Trehalose + Maltodextrin (R11256, EC 3.2.1.141). Catalysed by maltooligosyltrehalose trehalohydrolase: treZ (PST05_05475).

## Reaction sequence 2
1. Starch => D-Glucose 1-phosphate. Starch + Orthophosphate <=> Amylose + D-Glucose 1-phosphate (R02111, EC 2.4.1.1). Catalysed by glycogen phosphorylase: glgP (PST05_07410); 4-alpha-glucanotransferase: malQ (PST05_24665).
2. D-Glucose 1-phosphate <=> D-Glucose 6-phosphate (R08639, EC 5.4.2.2). Catalysed by phosphoglucomutase: pgm (PST05_32720).

## Further reactions
D-Glucose => D-Glucose 6-phosphate. ATP + D-Glucose <=> ADP + D-Glucose 6-phosphate (R00299, EC 2.7.1.2). Catalysed by glucokinase: PST05_05745.
D-Glucose 6-phosphate <=> D-Fructose 6-phosphate (R00771, EC 5.3.1.9). Catalysed by glucose-6-phosphate isomerase: pgi (PST05_28355).
alpha,alpha-Trehalose => alpha,alpha'-Trehalose 6-phosphate. alpha,alpha-Trehalose + Protein N(pi)-phospho-L-histidine <=> alpha,alpha'-Trehalose 6-phosphate + Protein histidine (R02780, EC 2.7.1.201). Catalysed by sugar PTS system EIIA component: PST05_07935.
Maltose => Maltose 6'-phosphate. Protein N(pi)-phospho-L-histidine + Maltose <=> Protein histidine + Maltose 6'-phosphate (R04111, EC 2.7.1.208). Catalysed by sugar PTS system EIIA component: PST05_07935.
Maltose => D-Glucose + Amylose. Amylose + n D-Glucose <=> n Maltose (R05196, EC 2.4.1.25). Catalysed by 4-alpha-glucanotransferase: malQ.
Maltose => alpha-Maltose 1-phosphate. ATP + Maltose <=> ADP + alpha-Maltose 1-phosphate (R09945, EC 2.7.1.175). Catalysed by maltokinase: PST05_30765.

Name of this pathway: Starch and sucrose metabolism - Rhodococcus sp. DK17
KEGG pathway rhdk00500
Class: Metabolism > Carbohydrate metabolism

## Modules complete in this genome
Glycogen biosynthesis, glucose-1P => glycogen/starch (M00854)
